Path2Models BMID000000142033: Citrate cycle (TCA cycle)
Organism: Lactobacillus delbrueckii subsp. bulgaricus (strain ATCC 11842 / DSM 20081)
5 reactions and 3 genes.
The model assigns no subsystems; reactions are grouped by the KEGG pathway of their KEGG reaction, so a group may be only a fragment of its pathway. Arrows are two-way because the pipeline did not curate directions.

1. Succinate:ubiquinone oxidoreductase (MNXR35686_i), EC 1.3.5.1
   succinate(2-) + Ubiquinone <=> Ubiquinol + fumarate(2-)  (intracellular)
   Genes: Ldb0795

2. (S)-malate hydro-lyase (fumarate-forming) (MNXR2338_i), EC 4.2.1.2
   H2O + fumarate(2-) <=> (S)-malate  (intracellular)
   Genes: Ldb2086

3. ATP:oxaloacetate carboxy-lyase (transphosphorylating;phosphoenolpyruvate-forming) (MNXR4383_i), EC 4.1.1.49
   CO(2) + ADP + phosphoenolpyruvate <=> ATP + oxaloacetate  (intracellular)
   Genes: Ldb0501

4. GTP:oxaloacetate carboxy-lyase (adding GTP;phosphoenolpyruvate-forming) (MNXR55831_i), EC 4.1.1.32
   H(+) + oxaloacetate + GTP <=> CO(2) + GDP(2-) + phosphoenolpyruvate  (intracellular)
   Genes: Ldb0501

5. ITP:oxaloacetate carboxy-lyase (adding ITP; phosphoenolpyruvate-forming) (MNXR57656_i), EC 4.1.1.32, 4.1.1.49
   H(+) + CO(2) + phosphoenolpyruvate + IDP <=> ITP(3-) + oxaloacetate  (intracellular)
   Genes: Ldb0501

Genes: Ldb2086, Ldb0501, Ldb0795